# Lipopolysaccharide biosynthesis - Mesorhizobium sp. AR10
KEGG pathway mesu00540
Organism: Mesorhizobium sp. AR10 (Prokaryotes > Bacteria > Alphaproteobacteria > Mesorhizobium)
Genes are placed on KEGG's reference pathway by orthology. The organism may not use every step.
Only part of this genome's gene assignments is listed here.
Class: Metabolism > Glycan biosynthesis and metabolism

KDO2-lipid A biosynthesis, Raetz pathway, LpxL-LpxM type (module M00060, partly present)
(1) UDP-N-acetyl-alpha-D-glucosamine => UDP-3-O-(3-hydroxytetradecanoyl)-N-acetylglucosamine. (3R)-3-Hydroxytetradecanoyl-[acyl-carrier protein] + UDP-N-acetyl-alpha-D-glucosamine <=> Acyl-carrier protein + UDP-3-O-(3-hydroxytetradecanoyl)-N-acetylglucosamine (R04567, EC 2.3.1.129). Catalysed by UDP-N-acetylglucosamine acyltransferase: lpxA (LHFGNBLO_004041).
(2) UDP-3-O-(3-hydroxytetradecanoyl)-N-acetylglucosamine => UDP-3-O-(3-hydroxytetradecanoyl)-D-glucosamine. UDP-3-O-(3-hydroxytetradecanoyl)-N-acetylglucosamine + H2O <=> UDP-3-O-(3-hydroxytetradecanoyl)-D-glucosamine + Acetate (R04587, EC 3.5.1.108). Catalysed by UDP-3-O-[3-hydroxymyristoyl] N-acetylglucosamine deacetylase: lpxC (LHFGNBLO_003142).
(3) UDP-3-O-(3-hydroxytetradecanoyl)-D-glucosamine => UDP-2,3-bis(3-hydroxytetradecanoyl)glucosamine. UDP-3-O-(3-hydroxytetradecanoyl)-D-glucosamine + (3R)-3-Hydroxytetradecanoyl-[acyl-carrier protein] <=> UDP-2,3-bis(3-hydroxytetradecanoyl)glucosamine + Acyl-carrier protein (R04550, EC 2.3.1.191). Catalysed by UDP-3-O-[3-hydroxymyristoyl] glucosamine N-acyltransferase: lpxD (LHFGNBLO_004043).
(4) UDP-2,3-bis(3-hydroxytetradecanoyl)glucosamine => Lipid X. UDP-2,3-bis(3-hydroxytetradecanoyl)glucosamine + H2O <=> UMP + Lipid X (R04549, EC 3.6.1.54). Catalysed by UDP-2,3-diacylglucosamine hydrolase: lpxI (LHFGNBLO_004040).
(5) UDP-2,3-bis(3-hydroxytetradecanoyl)glucosamine + Lipid X => Lipid A disaccharide. UDP-2,3-bis(3-hydroxytetradecanoyl)glucosamine + Lipid X <=> UDP + Lipid A disaccharide (R04606, EC 2.4.1.182). Catalysed by lipid-A-disaccharide synthase: lpxB (LHFGNBLO_004039).
(6) Lipid A disaccharide => 2,3,2'3'-Tetrakis(3-hydroxytetradecanoyl)-D-glucosaminyl-1,6-beta-D-glucosamine 1,4'-bisphosphate. ATP + Lipid A disaccharide <=> ADP + 2,3,2'3'-Tetrakis(3-hydroxytetradecanoyl)-D-glucosaminyl-1,6-beta-D-glucosamine 1,4'-bisphosphate (R04657, EC 2.7.1.130). Catalysed by tetraacyldisaccharide 4'-kinase: lpxK (LHFGNBLO_004543).
(7) 2,3,2'3'-Tetrakis(3-hydroxytetradecanoyl)-D-glucosaminyl-1,6-beta-D-glucosamine 1,4'-bisphosphate => 3-Deoxy-D-manno-octulosonyl-lipid IV(A). 2,3,2'3'-Tetrakis(3-hydroxytetradecanoyl)-D-glucosaminyl-1,6-beta-D-glucosamine 1,4'-bisphosphate + CMP-3-deoxy-D-manno-octulosonate <=> 3-Deoxy-D-manno-octulosonyl-lipid IV(A) + CMP (R04658, EC 2.4.99.12). Catalysed by 3-deoxy-D-manno-octulosonic-acid transferase: waaA (LHFGNBLO_004544).
(8) 3-Deoxy-D-manno-octulosonyl-lipid IV(A) => KDO2-lipid IVA. 3-Deoxy-D-manno-octulosonyl-lipid IV(A) + CMP-3-deoxy-D-manno-octulosonate <=> KDO2-lipid IVA + CMP (R05074, EC 2.4.99.13). Catalysed by 3-deoxy-D-manno-octulosonic-acid transferase: waaA.
(9) KDO2-lipid IVA => Lauroyl-KDO2-lipid IV(A). Reaction R05146.
(10) Lauroyl-KDO2-lipid IV(A) => KDO2-lipid A. Reaction R05075.

Further reactions
- 3-Deoxy-D-manno-octulosonyl-lipid IV(A) + CMP-3-deoxy-D-manno-octulosonate <=> Di[3-deoxy-D-manno-octulosonyl]-lipid IV(A) + CMP (R06285, EC 2.4.99.13). Catalysed by 3-deoxy-D-manno-octulosonic-acid transferase: waaA.

Other genes on the map
- waaF (LHFGNBLO_002630): lipopolysaccharide heptosyltransferase II [K02843; EC 2.4.99.24]
- waaF (LHFGNBLO_004685): lipopolysaccharide heptosyltransferase II [K02843; EC 2.4.99.24]
